# Carbon metabolism - Sulfurimonas sp. CVO
KEGG pathway sulc01200
Organism: Sulfurimonas sp. CVO (Prokaryotes > Bacteria > Campylobacterota > Sulfurimonas)
Projected from a reference pathway through KEGG orthologs, so not all of it need apply to this organism.
Class: Pathway map

Carbon metabolism is the most basic aspect of life. This map presents an overall view of central carbon metabolism, where the number of carbons is shown for each compound denoted by a circle, excluding a cofactor (CoA, CoM, THF, or THMPT) that is replaced by an asterisk. The map contains carbon utilization pathways of glycolysis (map00010), pentose phosphate pathway (map00030), and citrate cycle (map00020), and six known carbon fixation pathways (map00710 and map00720) as well as some pathways of methane metabolism (map00680). The six carbon fixation pathways are: (1) reductive pentose phosphate cycle (Calvin cycle) in plants and cyanobacteria that perform oxygenic photosynthesis, (2) reductive citrate cycle in photosynthetic green sulfur bacteria and some chemolithoautotrophs, (3) 3-hydroxypropionate bi-cycle in photosynthetic green nonsulfur bacteria, two variants of 4-hydroxybutyrate pathways in Crenarchaeota called (4) hydroxypropionate-hydroxybutyrate cycle and (5) dicarboxylate-hydroxybutyrate cycle, and (6) reductive acetyl-CoA pathway in methanogenic bacteria.

## Glycolysis, core module involving three-carbon compounds (module M00002, complete in this genome)
1) Glycerone phosphate <=> D-Glyceraldehyde 3-phosphate. D-Glyceraldehyde 3-phosphate <=> Glycerone phosphate (R01015, EC 5.3.1.1). Catalysed by triosephosphate isomerase (TIM): CVO_01575.
2) D-Glyceraldehyde 3-phosphate <=> 3-Phospho-D-glyceroyl phosphate. D-Glyceraldehyde 3-phosphate + Orthophosphate + NAD+ <=> 3-Phospho-D-glyceroyl phosphate + NADH + H+ (R01061, EC 1.2.1.12). Catalysed by glyceraldehyde 3-phosphate dehydrogenase (phosphorylating): gap (CVO_01565).
3) 3-Phospho-D-glyceroyl phosphate <=> 3-Phospho-D-glycerate. ATP + 3-Phospho-D-glycerate <=> ADP + 3-Phospho-D-glyceroyl phosphate (R01512, EC 2.7.2.3). Catalysed by phosphoglycerate kinase: CVO_01570.
4) 3-Phospho-D-glycerate <=> 2-Phospho-D-glycerate. 2-Phospho-D-glycerate <=> 3-Phospho-D-glycerate (R01518, EC 5.4.2.12). Catalysed by 2,3-bisphosphoglycerate-independent phosphoglycerate mutase: CVO_02025.
5) 2-Phospho-D-glycerate <=> Phosphoenolpyruvate. 2-Phospho-D-glycerate <=> Phosphoenolpyruvate + H2O (R00658, EC 4.2.1.11). Catalysed by enolase 1/2/3: eno (CVO_00200).
6) Phosphoenolpyruvate => Pyruvate. ATP + Pyruvate <=> ADP + Phosphoenolpyruvate (R00200, EC 2.7.1.40). Catalysed by pyruvate kinase: CVO_04140, pyk (CVO_09215).

## Citrate cycle, second carbon oxidation, 2-oxoglutarate => oxaloacetate (module M00011, complete in this genome)
1) 2-Oxoglutarate + Enzyme N6-(lipoyl)lysine => [Dihydrolipoyllysine-residue succinyltransferase] S-succinyldihydrolipoyllysine. Reaction R00621 then R03316 or R01700. No gene is listed for this step.
2) [Dihydrolipoyllysine-residue succinyltransferase] S-succinyldihydrolipoyllysine => Succinyl-CoA + Enzyme N6-(dihydrolipoyl)lysine. Reaction R02570. No gene is listed for this step.
3) Enzyme N6-(dihydrolipoyl)lysine => Enzyme N6-(lipoyl)lysine. Enzyme N6-(dihydrolipoyl)lysine + NAD+ <=> Enzyme N6-(lipoyl)lysine + NADH + H+ (R07618, EC 1.8.1.4). Catalysed by dihydrolipoyl dehydrogenase: lpdA (CVO_04235).
* Alternative to steps 1-2: 2-Oxoglutarate <=> Succinyl-CoA. 2 Reduced ferredoxin + Succinyl-CoA + CO2 + 2 H+ <=> 2 Oxidized ferredoxin + 2-Oxoglutarate + CoA (R01197, EC 1.2.7.11, 1.2.7.3). Catalysed by 2-oxoglutarate/2-oxoacid ferredoxin oxidoreductase subunit alpha: CVO_04585; 2-oxoglutarate/2-oxoacid ferredoxin oxidoreductase subunit beta: CVO_04580; 2-oxoglutarate ferredoxin oxidoreductase subunit delta: CVO_04590; 2-oxoglutarate ferredoxin oxidoreductase subunit gamma: oorC (CVO_04575).
4) Succinyl-CoA <=> Succinate. ATP + Succinate + CoA <=> ADP + Orthophosphate + Succinyl-CoA (R00405, EC 6.2.1.5). Catalysed by succinyl-CoA synthetase alpha subunit: sucD (CVO_04595); succinyl-CoA synthetase beta subunit: CVO_04600.
5) Succinate <=> Fumarate. Quinone + Succinate <=> Hydroquinone + Fumarate (R02164, EC 1.3.5.1). Catalysed by succinate dehydrogenase flavoprotein subunit: sdhA (CVO_04010), CVO_09330; succinate dehydrogenase iron-sulfur subunit: CVO_04005; succinate dehydrogenase cytochrome b subunit: CVO_04000.
6) Fumarate <=> (S)-Malate. (S)-Malate <=> Fumarate + H2O (R01082, EC 4.2.1.2). Catalysed by fumarate hydratase, class II: fumC (CVO_04605).
7) (S)-Malate <=> Oxaloacetate. (S)-Malate + NAD+ <=> Oxaloacetate + NADH + H+ (R00342, EC 1.1.1.37). Catalysed by malate dehydrogenase: mdh (CVO_04610).

## Pentose phosphate pathway, non-oxidative phase, fructose-6P => ribose-5P (module M00007, complete in this genome)
1) D-Fructose 6-phosphate + D-Glyceraldehyde 3-phosphate <=> D-Erythrose 4-phosphate + D-Xylulose 5-phosphate (R01067, EC 2.2.1.1). Catalysed by transketolase: tkt (CVO_08110).
2) D-Erythrose 4-phosphate + D-Fructose 6-phosphate <=> Sedoheptulose 7-phosphate + D-Glyceraldehyde 3-phosphate. Sedoheptulose 7-phosphate + D-Glyceraldehyde 3-phosphate <=> D-Erythrose 4-phosphate + D-Fructose 6-phosphate (R08575, EC 2.2.1.2). Catalysed by transaldolase: CVO_07435.
3) Sedoheptulose 7-phosphate + D-Glyceraldehyde 3-phosphate <=> D-Ribose 5-phosphate + D-Xylulose 5-phosphate (R01641, EC 2.2.1.1). Catalysed by transketolase: tkt.
4) D-Xylulose 5-phosphate <=> D-Ribulose 5-phosphate. D-Ribulose 5-phosphate <=> D-Xylulose 5-phosphate (R01529, EC 5.1.3.1). Catalysed by ribulose-phosphate 3-epimerase: rpe (CVO_02100).
5) D-Ribulose 5-phosphate <=> D-Ribose 5-phosphate. D-Ribose 5-phosphate <=> D-Ribulose 5-phosphate (R01056, EC 5.3.1.6). Catalysed by ribose 5-phosphate isomerase B: rpiB (CVO_04275).

## Pyruvate oxidation, pyruvate => acetyl-CoA (module M00307, complete in this genome)
1) Pyruvate + Thiamin diphosphate => 2-(alpha-Hydroxyethyl)thiamine diphosphate. Pyruvate + Thiamin diphosphate <=> 2-(alpha-Hydroxyethyl)thiamine diphosphate + CO2 (R00014, EC 1.2.4.1). Catalysed by pyruvate dehydrogenase E1 component subunit alpha: pdhA (CVO_04205); pyruvate dehydrogenase E1 component subunit beta: CVO_04210.
2) 2-(alpha-Hydroxyethyl)thiamine diphosphate + Enzyme N6-(lipoyl)lysine <=> [Dihydrolipoyllysine-residue acetyltransferase] S-acetyldihydrolipoyllysine + Thiamin diphosphate (R03270, EC 1.2.4.1). Catalysed by pyruvate dehydrogenase E1 component subunit alpha: pdhA; pyruvate dehydrogenase E1 component subunit beta: CVO_04210.
3) [Dihydrolipoyllysine-residue acetyltransferase] S-acetyldihydrolipoyllysine => Acetyl-CoA + Enzyme N6-(dihydrolipoyl)lysine. Acetyl-CoA + Enzyme N6-(dihydrolipoyl)lysine <=> CoA + [Dihydrolipoyllysine-residue acetyltransferase] S-acetyldihydrolipoyllysine (R02569, EC 2.3.1.12). Catalysed by pyruvate dehydrogenase E2 component (dihydrolipoyllysine-residue acetyltransferase): CVO_04215.
* Alternative to steps 1-3: Pyruvate => Acetyl-CoA. Pyruvate + CoA + NAD+ <=> Acetyl-CoA + CO2 + NADH + H+ (R00209, EC 1.2.1.104). Catalysed by pyruvate dehydrogenase E1 component subunit alpha: pdhA; pyruvate dehydrogenase E1 component subunit beta: CVO_04210; dihydrolipoyl dehydrogenase: lpdA; pyruvate dehydrogenase E2 component (dihydrolipoyllysine-residue acetyltransferase): CVO_04215. Alternatively: 2 Reduced ferredoxin + Acetyl-CoA + CO2 + 2 H+ <=> 2 Oxidized ferredoxin + Pyruvate + CoA (R01196, EC 1.2.7.1, 1.2.7.11). Catalysed by pyruvate ferredoxin oxidoreductase alpha subunit: CVO_00640; pyruvate ferredoxin oxidoreductase beta subunit: CVO_00645; pyruvate ferredoxin oxidoreductase delta subunit: CVO_00635; 2-oxoglutarate/2-oxoacid ferredoxin oxidoreductase subunit alpha: CVO_04585; 2-oxoglutarate/2-oxoacid ferredoxin oxidoreductase subunit beta: CVO_04580. Alternatively: Pyruvate + CoA + Oxidized flavodoxin <=> Acetyl-CoA + CO2 + Reduced flavodoxin (R10866, EC 1.2.8.1). Catalysed by pyruvate synthase (flavodoxin) subunit A: CVO_00640; pyruvate synthase (flavodoxin) subunit B: CVO_00645; pyruvate synthase (flavodoxin) subunit C: CVO_00630; pyruvate synthase (flavodoxin) subunit D: CVO_00635.
4) Enzyme N6-(dihydrolipoyl)lysine => Enzyme N6-(lipoyl)lysine. Reaction R07618 (lpdA), as in step 3 of module M00011.

## Cysteine biosynthesis, serine => cysteine (module M00021, complete in this genome)
1) L-Serine => O-Acetyl-L-serine. L-Serine + Acetyl-CoA <=> O-Acetyl-L-serine + CoA (R00586, EC 2.3.1.30). Catalysed by serine O-acetyltransferase: cysE (CVO_04775).
2) O-Acetyl-L-serine + Hydrogen sulfide => L-Cysteine. O-Acetyl-L-serine + Hydrogen sulfide <=> L-Cysteine + Acetate (R00897, EC 2.5.1.47). Catalysed by cysteine synthase: cysK (CVO_07600).

## Phosphate acetyltransferase-acetate kinase pathway, acetyl-CoA => acetate (module M00579, complete in this genome)
1) Acetyl-CoA <=> Acetyl phosphate. Acetyl-CoA + Orthophosphate <=> CoA + Acetyl phosphate (R00230, EC 2.3.1.8). Catalysed by phosphate acetyltransferase: CVO_09190.
2) Acetyl phosphate <=> Acetate. ATP + Acetate <=> ADP + Acetyl phosphate (R00315, EC 2.7.2.1). Catalysed by acetate kinase: CVO_09195.

## Reductive citrate cycle (Arnon-Buchanan cycle) (module M00173, partly present)
1) Acetyl-CoA <=> Pyruvate. Reaction R01196 (CVO_00640, CVO_00645, CVO_00635, CVO_04585, CVO_04580), as in the alternative to steps 1-3 of module M00307. Alternatively: Reaction R10866 (CVO_00640, CVO_00645, CVO_00630, CVO_00635), as in the alternative to steps 1-3 of module M00307.
2) Pyruvate => Phosphoenolpyruvate. ATP + Pyruvate + H2O <=> AMP + Phosphoenolpyruvate + Orthophosphate (R00199, EC 2.7.9.2). Catalysed by pyruvate, water dikinase: CVO_09220.
3) Phosphoenolpyruvate => Oxaloacetate. Reaction R00345. No gene is listed for this step.
* Alternative to steps 2-3: Pyruvate => Oxaloacetate. ATP + Pyruvate + HCO3- <=> ADP + Orthophosphate + Oxaloacetate (R00344, EC 6.4.1.1). Catalysed by pyruvate carboxylase subunit B: CVO_03670.
4) Oxaloacetate <=> (S)-Malate. Reaction R00342 (mdh), as in step 7 of module M00011.
5) (S)-Malate <=> Fumarate. Reaction R01082 (fumC), as in step 6 of module M00011.
6) Fumarate <=> Succinate. Reaction R02164 (sdhA, CVO_09330, CVO_04005, CVO_04000), as in step 5 of module M00011.
7) Succinate <=> Succinyl-CoA. Reaction R00405 (sucD, CVO_04600), as in step 4 of module M00011.
8) Succinyl-CoA <=> 2-Oxoglutarate. Reaction R01197 (CVO_04585, CVO_04580, CVO_04590, oorC), as in the alternative to steps 1-2 of module M00011.
9) 2-Oxoglutarate <=> Isocitrate. Isocitrate + NADP+ <=> 2-Oxoglutarate + CO2 + NADPH + H+ (R00267, EC 1.1.1.42). Catalysed by isocitrate dehydrogenase: CVO_04615.
10) Isocitrate => cis-Aconitate. Isocitrate <=> cis-Aconitate + H2O (R01900, EC 4.2.1.3). Catalysed by aconitate hydratase 2 / 2-methylisocitrate dehydratase: acnB (CVO_04645).
11) cis-Aconitate => Citrate. Citrate <=> cis-Aconitate + H2O (R01325, EC 4.2.1.3). Catalysed by aconitate hydratase 2 / 2-methylisocitrate dehydratase: acnB.
12) Citrate => (3S)-Citryl-CoA. Reaction R01322. No gene is listed for this step.
13) (3S)-Citryl-CoA => Oxaloacetate + Acetyl-CoA. Reaction R00354. No gene is listed for this step.
* Alternative to steps 12-13: Citrate <=> Acetyl-CoA. ATP + Citrate + CoA <=> ADP + Orthophosphate + Acetyl-CoA + Oxaloacetate (R00352, EC 2.3.3.8). Catalysed by ATP-citrate lyase alpha-subunit: CVO_07030; ATP-citrate lyase beta-subunit: CVO_07035.

## Reductive pentose phosphate cycle (Calvin cycle) (module M00165, partly present)
1) CO2 + D-Ribulose 1,5-bisphosphate => 3-Phospho-D-glycerate. Reaction R00024. No gene is listed for this step.
2) 3-Phospho-D-glycerate <=> 3-Phospho-D-glyceroyl phosphate. Reaction R01512 (CVO_01570), as in step 3 of module M00002.
3) 3-Phospho-D-glyceroyl phosphate <=> D-Glyceraldehyde 3-phosphate. Reaction R01061 (gap), as in step 2 of module M00002.
4) D-Glyceraldehyde 3-phosphate <=> Glycerone phosphate. Reaction R01015 (CVO_01575), as in step 1 of module M00002.
5) D-Glyceraldehyde 3-phosphate + Glycerone phosphate <=> D-Fructose 1,6-bisphosphate. D-Fructose 1,6-bisphosphate <=> Glycerone phosphate + D-Glyceraldehyde 3-phosphate (R01068, EC 4.1.2.13). Catalysed by fructose-bisphosphate aldolase, class II: CVO_07240.
6) D-Fructose 1,6-bisphosphate => D-Fructose 6-phosphate. D-Fructose 1,6-bisphosphate + H2O <=> D-Fructose 6-phosphate + Orthophosphate (R00762, EC 3.1.3.11). Catalysed by fructose-1,6-bisphosphatase I: CVO_04520.
7) D-Fructose 6-phosphate + D-Glyceraldehyde 3-phosphate <=> D-Erythrose 4-phosphate + D-Xylulose 5-phosphate. Reaction R01067 (tkt), as in step 1 of module M00007.
8) D-Erythrose 4-phosphate + Glycerone phosphate => Sedoheptulose 1,7-bisphosphate. Sedoheptulose 1,7-bisphosphate <=> Glycerone phosphate + D-Erythrose 4-phosphate (R01829, EC 4.1.2.13). Catalysed by fructose-bisphosphate aldolase, class II: CVO_07240.
9) From the product of step 7: D-Erythrose 4-phosphate + D-Fructose 6-phosphate <=> Sedoheptulose 7-phosphate + D-Glyceraldehyde 3-phosphate. Reaction R08575 (CVO_07435), as in step 2 of module M00007.
10) From the product of step 8: Sedoheptulose 1,7-bisphosphate => Sedoheptulose 7-phosphate. Reaction R01845. No gene is listed for this step.
11) Sedoheptulose 7-phosphate + D-Glyceraldehyde 3-phosphate <=> D-Ribose 5-phosphate + D-Xylulose 5-phosphate. Reaction R01641 (tkt), as in step 3 of module M00007.
12) D-Ribose 5-phosphate <=> D-Ribulose 5-phosphate. Reaction R01056 (rpiB), as in step 5 of module M00007.
13) From the product of step 11: D-Xylulose 5-phosphate <=> D-Ribulose 5-phosphate. Reaction R01529 (rpe), as in step 4 of module M00007.
14) D-Ribulose 5-phosphate => D-Ribulose 1,5-bisphosphate. Reaction R01523. No gene is listed for this step.

## Glycolysis (Embden-Meyerhof pathway), glucose => pyruvate (module M00001, partly present)
1) alpha-D-Glucose => alpha-D-Glucose 6-phosphate. Reaction R01786 or R02189 or R09085. No gene is listed for this step.
2) alpha-D-Glucose 6-phosphate <=> D-Fructose 6-phosphate (R13199, EC 5.3.1.9). Catalysed by glucose-6-phosphate isomerase: CVO_02655, CVO_04145.
3) D-Fructose 6-phosphate => D-Fructose 1,6-bisphosphate. ATP + D-Fructose 6-phosphate <=> ADP + D-Fructose 1,6-bisphosphate (R00756, EC 2.7.1.11). Catalysed by 6-phosphofructokinase 1: CVO_07095.
4) D-Fructose 1,6-bisphosphate <=> Glycerone phosphate + D-Glyceraldehyde 3-phosphate. Reaction R01068 (CVO_07240), as in step 5 of module M00165.
5) Glycerone phosphate <=> D-Glyceraldehyde 3-phosphate. Reaction R01015 (CVO_01575), as in step 1 of module M00002.
6) D-Glyceraldehyde 3-phosphate <=> 3-Phospho-D-glyceroyl phosphate. Reaction R01061 (gap), as in step 2 of module M00002.
7) 3-Phospho-D-glyceroyl phosphate <=> 3-Phospho-D-glycerate. Reaction R01512 (CVO_01570), as in step 3 of module M00002.
8) 3-Phospho-D-glycerate <=> 2-Phospho-D-glycerate. Reaction R01518 (CVO_02025), as in step 4 of module M00002.
9) 2-Phospho-D-glycerate <=> Phosphoenolpyruvate. Reaction R00658 (eno), as in step 5 of module M00002.
10) Phosphoenolpyruvate => Pyruvate. Reaction R00200 (CVO_04140, pyk), as in step 6 of module M00002.

## Serine biosynthesis, glycerate-3P => serine (module M00020, partly present)
1) 3-Phospho-D-glycerate => 3-Phosphonooxypyruvate. 3-Phospho-D-glycerate + NAD+ <=> 3-Phosphonooxypyruvate + NADH + H+ (R01513, EC 1.1.1.95). Catalysed by D-3-phosphoglycerate dehydrogenase / 2-oxoglutarate reductase: CVO_05635.
2) 3-Phosphonooxypyruvate => O-Phospho-L-serine. Reaction R04173. No gene is listed for this step.
3) O-Phospho-L-serine => L-Serine. O-Phospho-L-serine + H2O <=> L-Serine + Orthophosphate (R00582, EC 3.1.3.3). Catalysed by phosphoserine phosphatase: serB (CVO_01860).

## Further reactions
* Acetyl-CoA => Malonyl-CoA. ATP + Acetyl-CoA + HCO3- <=> ADP + Orthophosphate + Malonyl-CoA (R00742, EC 6.4.1.2). Catalysed by acetyl-CoA carboxylase carboxyl transferase subunit alpha: accA (CVO_02085); acetyl-CoA carboxylase carboxyl transferase subunit beta: CVO_04980.
* Glycine => L-Serine. 5,10-Methylenetetrahydrofolate + Glycine + H2O <=> Tetrahydrofolate + L-Serine (R00945, EC 2.1.2.1). Catalysed by glycine hydroxymethyltransferase: CVO_01120, CVO_03600.
* Glycine => Ammonia. Glycine + Tetrahydrofolate + NAD+ <=> 5,10-Methylenetetrahydrofolate + Ammonia + CO2 + NADH + H+ (R01221, EC 1.4.1.27). Catalysed by dihydrolipoyl dehydrogenase: lpdA.
* Acetate => Acetyl-CoA. ATP + Acetate + CoA <=> AMP + Diphosphate + Acetyl-CoA (R00235, EC 6.2.1.1). Catalysed by acetyl-CoA synthetase: acs (CVO_02755), acsA (CVO_04200).
* CO2 => Formate. Formate + NADP+ <=> CO2 + NADPH + H+ (R00134, EC 1.17.1.10). Catalysed by formate dehydrogenase (NADP+) beta subunit: CVO_01175.
* 10-Formyltetrahydrofolate => 5,10-Methenyltetrahydrofolate. 5,10-Methenyltetrahydrofolate + H2O <=> 10-Formyltetrahydrofolate + H+ (R01655, EC 3.5.4.9). Catalysed by methylenetetrahydrofolate dehydrogenase (NADP+) / methenyltetrahydrofolate cyclohydrolase: folD (CVO_04290).
* 5,10-Methenyltetrahydrofolate => 5,10-Methylenetetrahydrofolate. 5,10-Methylenetetrahydrofolate + NADP+ <=> 5,10-Methenyltetrahydrofolate + NADPH (R01220, EC 1.5.1.5). Catalysed by methylenetetrahydrofolate dehydrogenase (NADP+) / methenyltetrahydrofolate cyclohydrolase: folD.
* Oxaloacetate => Phosphoenolpyruvate. ATP + Oxaloacetate <=> ADP + Phosphoenolpyruvate + CO2 (R00341, EC 4.1.1.49). Catalysed by phosphoenolpyruvate carboxykinase (ATP): pckA (CVO_01710).
* (S)-Malate <=> Pyruvate + CO2. (S)-Malate + NADP+ <=> Pyruvate + CO2 + NADPH + H+ (R00216, EC 1.1.1.40). Catalysed by malate dehydrogenase (oxaloacetate-decarboxylating)(NADP+): CVO_08405.
* Dihydrolipoylprotein => Lipoylprotein. Dihydrolipoylprotein + NAD+ <=> Lipoylprotein + NADH + H+ (R03815, EC 1.8.1.4). Catalysed by dihydrolipoyl dehydrogenase: lpdA.
* Citrate <=> Isocitrate (R01324, EC 4.2.1.3). Catalysed by aconitate hydratase 2 / 2-methylisocitrate dehydratase: acnB.
* D-Ribose 5-phosphate <=> 5-Phospho-alpha-D-ribose 1-diphosphate. ATP + D-Ribose 5-phosphate <=> AMP + 5-Phospho-alpha-D-ribose 1-diphosphate (R01049, EC 2.7.6.1). Catalysed by ribose-phosphate pyrophosphokinase: CVO_01980.
* (Z)-But-2-ene-1,2,3-tricarboxylate <=> (2S,3R)-3-Hydroxybutane-1,2,3-tricarboxylate. (2S,3R)-3-Hydroxybutane-1,2,3-tricarboxylate <=> (Z)-But-2-ene-1,2,3-tricarboxylate + H2O (R04425, EC 4.2.1.99). Catalysed by aconitate hydratase 2 / 2-methylisocitrate dehydratase: acnB.
* 2-Oxoglutarate => Succinyl-CoA. 2-Oxoglutarate + CoA + NAD+ <=> Succinyl-CoA + CO2 + NADH + H+ (R08549, EC 1.2.1.105). Catalysed by dihydrolipoyl dehydrogenase: lpdA.
* alpha-D-Glucose 6-phosphate <=> beta-D-Fructose 6-phosphate (R02740, EC 5.3.1.9). Catalysed by glucose-6-phosphate isomerase: CVO_02655, CVO_04145.
* L-Serine => Ammonia + Pyruvate. L-Serine <=> Pyruvate + Ammonia (R00220, EC 4.3.1.19). Catalysed by threonine dehydratase: CVO_04830.
* Formate => CO2. Formate + NAD+ <=> H+ + CO2 + NADH (R00519, EC 1.17.1.9). Catalysed by formate dehydrogenase major subunit: CVO_00790.

## Modules complete in this genome
* Cysteine biosynthesis, serine => cysteine (M00021)
* Citrate cycle, second carbon oxidation, 2-oxoglutarate => oxaloacetate (M00011)
* Glycolysis, core module involving three-carbon compounds (M00002)
* PRPP biosynthesis, ribose-5P => PRPP (M00005)
* Pentose phosphate pathway, non-oxidative phase, fructose-6P => ribose-5P (M00007)
* Phosphate acetyltransferase-acetate kinase pathway, acetyl-CoA => acetate (M00579)
* Pyruvate oxidation, pyruvate => acetyl-CoA (M00307)
